One subsystem of SRR9274663.asm1 (Gibbons-Lab/2021_microbiome_course_data), a genome-scale metabolic model of an organism or community that the file does not name: 8 reactions and 4 genes.
The model file names no subsystems; reactions are grouped by the subsystem or pathway that their identifiers have in BiGG, VMH, KEGG or MetaCyc, so a group may be only a fragment of its pathway.

1. Carboxymycobactin secretion  to periplasm
   Carboxymycobactin T (R=8 carbon, final carbon is carboxyl group) [cytosol] + H+ [periplasm] -> Carboxymycobactin T (R=8 carbon, final carbon is carboxyl group) [periplasm] + H+ [cytosol]

2. Carboxymycobactin secretion  to extracellular
   Carboxymycobactin T (R=8 carbon, final carbon is carboxyl group) [periplasm] + H+ [periplasm] -> Carboxymycobactin T (R=8 carbon, final carbon is carboxyl group) [extracellular space] + H+ [cytosol]

3. Iron transport from ferric dicitrate via ABC system  periplasm
   ATP [cytosol] + Fe(III)dicitrate [periplasm] + H2O [cytosol] -> ADP [cytosol] + Fe(III)dicitrate [cytosol] + H+ [cytosol] + Phosphate [cytosol]
   Genes: k141_49_66 and k141_57_21

4. Ferric dicitrate chelation
   2 Citrate + Iron (Fe3+) <-> Fe(III)dicitrate  (cytosol)
   Genes: none (spontaneous)

5. Ferrypioverdine  Pputida specific  Ton dependent transport
   Ferrypyoverdine P putida KT2440 specific [extracellular space] + H+ [periplasm] -> Ferrypyoverdine P putida KT2440 specific [periplasm] + H+ [cytosol]

6. Ferrypyoverdine  dissociation reduction  Pputida specific
   2 Ferrypyoverdine P putida KT2440 specific + Reduced pyrroloquinoline-quinone <-> 2 Fe2+ + 2 H+ + Pyrroloquinoline-quinone + 2 Pyoverdine P putida specific  (periplasm)

7. Pyoverdine export system
   ATP [cytosol] + H2O [cytosol] + Pyoverdine P putida specific [periplasm] -> ADP [cytosol] + H+ [cytosol] + Phosphate [cytosol] + Pyoverdine P putida specific [extracellular space]
   Genes: k141_37_20 and k141_41_74

8. Ferripyoverdine complex formation  P putida KT2440 specific
   Iron (Fe3+) + Pyoverdine P putida specific <-> Ferrypyoverdine P putida KT2440 specific  (extracellular space)
   Genes: none (spontaneous)

Genes: k141_49_66, k141_57_21, k141_37_20, k141_41_74

Subsystem: Iron uptake and metabolism